EMBL GEMs Micromonospora aurantiaca ATCC 27029: Polyprenyl Metabolism
Organism: Micromonospora aurantiaca ATCC 27029
4 reactions and 1 gene.
The model file names no subsystems; reactions are grouped by the subsystem or pathway that their identifiers have in BiGG, VMH, KEGG or MetaCyc, so a group may be only a fragment of its pathway.

reaction | equation | compartment | EC | gene rule | PMID
DCPDPS | Farnesyl diphosphate + 7 Isopentenyl diphosphate -> 7 Diphosphate + (E,E,E,E,E,E,E,Z,Z) Decaprenyl diphosphate | cytosol | - | - | -
UDPDPS2 | Isopentenyl diphosphate + (E,E,E,E,E,E,E,Z,Z) Decaprenyl diphosphate -> Diphosphate + Undecaprenyl diphosphate | cytosol | - | WP_013287961.1 | -
Decaprenyl synthase | Farnesyl diphosphate + 7 Isopentenyl diphosphate -> 7 Diphosphate + All trans Decaprenyl diphosphate | cytosol | 2.5.1.91 | - | -
Undecaprenyl-diphosphate synthase | Isopentenyl diphosphate + All trans Decaprenyl diphosphate -> Diphosphate + Undecaprenyl diphosphate | cytosol | - | WP_013287961.1 | -